Vitamin B2 metabolism in Clostridium perfringens ATCC 13124
Subsystem of AGORA 1.03 Clostridium perfringens ATCC 13124, a genome-scale metabolic model of Clostridium perfringens ATCC 13124. It holds 14 reactions and 13 genes.

reaction | equation | compartment | EC | gene rule | PMID
3,4-Dihydroxy-2-butanone-4-phosphate synthase | D-ribulose 5-phosphate(2-) -> 3,4-dihydroxy-2-butanone 4-phosphate + Formate + H+ | cytosol | 4.1.99.12 | 195103.9.peg.525 | -
riboflavin synthase | 4-(1-D-Ribitylamino)-5-aminouracil + 3,4-dihydroxy-2-butanone 4-phosphate -> 6,7-Dimethyl-8-(1-D-ribityl)lumazine + 2 H2O + phosphate | cytosol | 2.5.1.78, 2.5.1.9 | 195103.9.peg.526 | -
riboflavin synthase | 2 6,7-Dimethyl-8-(1-D-ribityl)lumazine -> 4-(1-D-Ribitylamino)-5-aminouracil + Riboflavin | cytosol | 2.5.1.9 | 195103.9.peg.524 | -
flavin reductase (NAD) | H+ + NADH + Riboflavin -> NAD+ + Reduced riboflavin | cytosol | 1.5.1.36, 1.5.1.41 | g.203.peg.1530 | -
Riboflavin Kinase | ATP + Riboflavin -> ADP + FMN + H+ | cytosol | 2.7.1.26 | 195103.9.peg.1879 | -
FMN Adenylyltransferase | ATP + FMN + H+ -> FAD + Diphosphate | cytosol | 2.7.7.2 | 195103.9.peg.1879 | -
GTP cyclohydrolase II | GTP + 3 H2O -> 2,5-Diamino-6-hydroxy-4-(5-phosphoribosylamino)-pyrimidine + Formate + 2 H+ + Diphosphate | cytosol | - | g.203.peg.2694 | -
diaminohydroxyphosphoribosylaminopyrimidine deaminase | 2,5-Diamino-6-hydroxy-4-(5-phosphoribosylamino)-pyrimidine + H2O + H+ -> 5-Amino-6-(5-phosphoribosylamino)uracil + Ammonium | cytosol | - | g.203.peg.2074 and g.203.peg.2074 | -
5-amino-6-(5-phosphoribosylamino)uracil reductase | 5-Amino-6-(5-phosphoribosylamino)uracil + H+ + NADPH -> 5-Amino-6-(5-phosphoribitylamino)uracil + NADP+ | cytosol | 1.1.1.193 | 195103.9.peg.523 | -
pyrimidine phosphatase | 5-Amino-6-(5-phosphoribitylamino)uracil + H2O -> 4-(1-D-Ribitylamino)-5-aminouracil + phosphate | cytosol | 3.1.3.-, 3.1.3.104 | - | -
GTP cyclohydrolase II (25drapp) | GTP + 3 H2O -> 2,5-Diamino-6-(ribosylamino)-4-(3H)-pyrimidinone 5-phosphate + Formate + 2 H+ + Diphosphate | cytosol | 3.5.4.25 | 195103.9.peg.525 | -
diaminohydroxyphosphoribosylaminopryrimidine deaminase (25drapp) | 2,5-Diamino-6-(ribosylamino)-4-(3H)-pyrimidinone 5-phosphate + H2O + H+ -> 5-Amino-6-(5-phosphoribosylamino)uracil + Ammonium | cytosol | 3.5.4.26 | 195103.9.peg.523 | -
GTP diphosphokinase | ATP + GTP -> AMP + Guanosine 3-diphosphate 5-triphosphate + H+ | cytosol | 2.7.6.5 | g.203.peg.1278 or (g.203.peg.372 or g.203.peg.2593) | -
5-Nucleotidase (dTMP) | H2O + NMN -> phosphate + N-Ribosylnicotinamide | cytosol | 3.1.3.35, 3.1.3.5, 3.1.3.89 | g.203.peg.1103 or g.203.peg.1982 | -

Genes: 195103.9.peg.523, 195103.9.peg.525, g.203.peg.2074, g.203.peg.1530, 195103.9.peg.1879, g.203.peg.2694, g.203.peg.1278, g.203.peg.372, g.203.peg.2593, g.203.peg.1103, g.203.peg.1982, 195103.9.peg.526, 195103.9.peg.524